Path2Models BMID000000140572: Histidine metabolism
Organism: Dehalogenimonas lykanthroporepellens (strain ATCC BAA-1523 / JCM 15061 / BL-DC-9)
10 reactions and 15 genes.
The model assigns no subsystems; reactions are grouped by the KEGG pathway of their KEGG reaction, so a group may be only a fragment of its pathway. Arrows are two-way because the pipeline did not curate directions.

- ATP + 5-phosphoribosyl diphosphate ⇌ diphosphate(3-) + 1-(5-phospho-D-ribosyl)-ATP in the intracellular. 1-(5-phospho-D-ribosyl)-ATP:diphosphate phospho-alpha-D-ribosyl-transferase (EC 2.4.2.17), encoded by Dehly_0653 or MetaCyc_GH8P_677_MONOMER.
- H(+) + diphosphate(3-) + 1-(5-phosphoribosyl)-5'-AMP ⇌ 1-(5-phospho-D-ribosyl)-ATP + H2O in the intracellular. Phosphoribosyl-ATP pyrophosphohydrolase (EC 3.6.1.31), encoded by Dehly_1138 or MetaCyc_GH8P_678_MONOMER.
- 3-(imidazol-4-yl)-2-oxopropyl phosphate(2-) + L-glutamate ⇌ L-histidinol phosphate(1-) + 2-oxoglutarate in the intracellular. 5-Amino-2-oxopentanoate:2-oxoglutarate aminotransferase (EC 2.6.1.9), encoded by Dehly_0655 or Dehly_0713 or MetaCyc_GH8P_679_MONOMER.
- L-histidinol(1+) + phosphate ⇌ L-histidinol phosphate(1-) + H2O in the intracellular. L-Histidinol-phosphate phosphohydrolase (EC 3.1.3.15), encoded by MetaCyc_GH8P_680_MONOMER.
- 3-(imidazol-4-yl)-2-oxopropyl phosphate(2-) + H2O ⇌ D-erythro-1-(imidazol-4-yl)glycerol 3-phosphate(2-) in the intracellular. D-erythro-1-(Imidazol-4-yl)glycerol 3-phosphate hydro-lyase (EC 4.2.1.19), encoded by Dehly_0656 or MetaCyc_GH8P_680_MONOMER.
- H(+) + D-erythro-1-(imidazol-4-yl)glycerol 3-phosphate(2-) + 5-amino-1-(5-phospho-D-ribosyl)imidazole-4-carboxamide(2-) + L-glutamate ⇌ 5-[(5-phospho-1-deoxy-D-ribulos-1-ylimino)methylamino]-1-(5-phospho-D-ribosyl)imidazole-4-carboxamide + L-glutamine zwitterion in the intracellular. R04558 (EC 2.4.2.-, 4.1.3.-), encoded by Dehly_0988 or Dehly_0991 or MetaCyc_GH8P_1173_MONOMER.
- 1-(5-phospho-D-ribosyl)-5-[(5-phospho-D-ribosylamino)methylideneamino]imidazole-4-carboxamide(4-) ⇌ 5-[(5-phospho-1-deoxy-D-ribulos-1-ylimino)methylamino]-1-(5-phospho-D-ribosyl)imidazole-4-carboxamide in the intracellular. N-(5'-Phospho-D-ribosylformimino)-5-amino-1- (5''-phospho-D-ribosyl)-4-imidazolecarboxamide ketol-isomerase (EC 5.3.1.16), encoded by Dehly_1137 or MetaCyc_GH8P_1173_MONOMER.
- 1-(5-phospho-D-ribosyl)-5-[(5-phospho-D-ribosylamino)methylideneamino]imidazole-4-carboxamide(4-) ⇌ 1-(5-phosphoribosyl)-5'-AMP + H2O in the intracellular. 1-(5-phospho-D-ribosyl)-AMP 1,6-hydrolase (EC 3.5.4.19), encoded by Dehly_1138 or MetaCyc_GH8P_1174_MONOMER.
- H2O + L-histidinal + NAD(+) ⇌ 2 H(+) + NADH(2-) + L-histidine zwitterion in the intracellular. L-histidinal:NAD+ oxidoreductase (EC 1.1.1.23), encoded by Dehly_0654 or MetaCyc_GH8P_678_MONOMER.
- H(+) + NADH(2-) + L-histidinal ⇌ L-histidinol(1+) + NAD(+) in the intracellular. L-Histidinol:NAD+ oxidoreductase (EC 1.1.1.23), encoded by Dehly_0654 or MetaCyc_GH8P_678_MONOMER.